One subsystem of Mus musculus (SchroederLabWSU/ecMMU1868-TPS), a genome-scale metabolic model of Mus musculus: 6163 reactions and 291 genes (part 17 of 36).

2428. Sulfate transport, extracellular
   2 H+ [extracellular] + 0.749684 prot_Q9CVN7 [cytoplasm] + Sulfate [extracellular] => 2 H+ [cytoplasm] + Sulfate [cytoplasm]
   Genes: Slc26a2

2429. Zinc (Zn2+)-Iron (Fe2+) Permease (Zip), Tcdb:2.A.53.2.2
   Bicarbonate [cytoplasm] + 219.294 prot_Q3UPH6 [cytoplasm] + Sulfate [extracellular] => Bicarbonate [extracellular] + Sulfate [cytoplasm]
   Genes: Slc26a1

2430. HMR 3951 (reversible)
   Sodium [extracellular] + Sulfite [extracellular] => Sodium [cytoplasm] + Sulfite [cytoplasm]

2431. HMR 3951
   Sodium [cytoplasm] + Sulfite [cytoplasm] => Sodium [extracellular] + Sulfite [extracellular]

2432. Resistance-Nodulation-Cell Division (RND) TCDB:2.A.60.1.5
   S-Glutathionyl-Ethacrynic-Acid [cytoplasm] + Mono(Glucosyluronic Acid)Bilirubin [extracellular] + Bicarbonate [cytoplasm] + 0.0234425 prot_Q8BZU3 [cytoplasm] => S-Glutathionyl-Ethacrynic-Acid [extracellular] + Mono(Glucosyluronic Acid)Bilirubin [cytoplasm] + Bicarbonate [extracellular]
   Genes: Slco2b1

2433. Organic anion transporter 5 Utilized transport (reversible)
   Mono(Glucosyluronic Acid)Bilirubin [cytoplasm] + 1.19245 prot_Q76M72 [cytoplasm] => Mono(Glucosyluronic Acid)Bilirubin [extracellular]
   Genes: Slc22a27

2434. Organic anion transporter 5 Utilized transport
   Mono(Glucosyluronic Acid)Bilirubin [extracellular] + 1.19245 prot_Q76M72 [cytoplasm] => Mono(Glucosyluronic Acid)Bilirubin [cytoplasm]
   Genes: Slc22a27

2435. Organic anion transporter 5 Utilized transport (reversible)
   Mono(Glucosyluronic Acid)Bilirubin [cytoplasm] + 2.02422 prot_Q8VCA0 [cytoplasm] => Mono(Glucosyluronic Acid)Bilirubin [extracellular]
   Genes: Slc22a19

2436. Organic anion transporter 5 Utilized transport
   Mono(Glucosyluronic Acid)Bilirubin [extracellular] + 2.02422 prot_Q8VCA0 [cytoplasm] => Mono(Glucosyluronic Acid)Bilirubin [cytoplasm]
   Genes: Slc22a19

2437. Organic anion transporter 5 Utilized transport (reversible)
   Mono(Glucosyluronic Acid)Bilirubin [cytoplasm] + 3.07788 prot_Q8VDE6 [cytoplasm] => Mono(Glucosyluronic Acid)Bilirubin [extracellular]
   Genes: Slc22a26

2438. Organic anion transporter 5 Utilized transport
   Mono(Glucosyluronic Acid)Bilirubin [extracellular] + 3.07788 prot_Q8VDE6 [cytoplasm] => Mono(Glucosyluronic Acid)Bilirubin [cytoplasm]
   Genes: Slc22a26

2439. Organic anion transporter 5 Utilized transport (reversible)
   Mono(Glucosyluronic Acid)Bilirubin [cytoplasm] + 0.580549 prot_A0JNU1 [cytoplasm] => Mono(Glucosyluronic Acid)Bilirubin [extracellular]
   Genes: Slc22a29

2440. Organic anion transporter 5 Utilized transport
   Mono(Glucosyluronic Acid)Bilirubin [extracellular] + 0.580549 prot_A0JNU1 [cytoplasm] => Mono(Glucosyluronic Acid)Bilirubin [cytoplasm]
   Genes: Slc22a29

2441. Organic anion transporter 5 Utilized transport (reversible)
   Mono(Glucosyluronic Acid)Bilirubin [cytoplasm] + 0.946215 prot_Q810T7 [cytoplasm] => Mono(Glucosyluronic Acid)Bilirubin [extracellular]
   Genes: Slc22a30

2442. Organic anion transporter 5 Utilized transport
   Mono(Glucosyluronic Acid)Bilirubin [extracellular] + 0.946215 prot_Q810T7 [cytoplasm] => Mono(Glucosyluronic Acid)Bilirubin [cytoplasm]
   Genes: Slc22a30

2443. Organic anion transporter 5 Utilized transport (reversible)
   Mono(Glucosyluronic Acid)Bilirubin [cytoplasm] + 0.609476 prot_Q8BWE8 [cytoplasm] => Mono(Glucosyluronic Acid)Bilirubin [extracellular]
   Genes: Slc22a28

2444. Organic anion transporter 5 Utilized transport
   Mono(Glucosyluronic Acid)Bilirubin [extracellular] + 0.609476 prot_Q8BWE8 [cytoplasm] => Mono(Glucosyluronic Acid)Bilirubin [cytoplasm]
   Genes: Slc22a28

2445. Formation of Sulfochenodeoxycholate
   Chenodeoxycholate + 3'-Phosphoadenylyl Sulfate + 10.3089 prot_D3Z1W5 => Sulfochenodeoxycholate + H+ + Adenosine 3,5-Bismonophosphate  (cytoplasm)
   Genes: Sult2a3

2446. Formation of Sulfochenodeoxycholate
   Chenodeoxycholate + 3'-Phosphoadenylyl Sulfate + 5.94536 prot_D3Z6M7 => Sulfochenodeoxycholate + H+ + Adenosine 3,5-Bismonophosphate  (cytoplasm)
   Genes: Sult2a4

2447. ATP-binding Cassette (ABC) TCDB:3.A.1.208.2
   Chenodeoxycholate [cytoplasm] + ATP [cytoplasm] + H2O [cytoplasm] + 19.746 prot_Q9JL42 [cytoplasm] => Chenodeoxycholate [extracellular] + ADP [cytoplasm] + H+ [cytoplasm] + Orthophosphate [cytoplasm]
   Genes: Abcc2

2448. Glycoside-Pentoside-Hexuronide (GPH):Cation Symporter TCDB:2.A.28.1.1
   Chenodeoxycholate [extracellular] + 2 Sodium [extracellular] + 1588.62 prot_A0A8V5KH54 [cytoplasm] => Chenodeoxycholate [cytoplasm] + 2 Sodium [cytoplasm]
   Genes: Slc10a1

2449. Transport of Kynurenic Acid (reversible)
   Kynurenic Acid [cytoplasm] => Kynurenic Acid [extracellular]

2450. Transport of Kynurenic Acid
   Kynurenic Acid [extracellular] => Kynurenic Acid [cytoplasm]

2451. HMR 9652
   Homovanillate [cytoplasm] => Homovanillate [extracellular]

2452. Transport of Glutarate, Extracellular
   Glutarate [cytoplasm] => Glutarate [extracellular]

2453. Orotate-Glutamate Antiport (reversible)
   L-Glutamate [extracellular] + Orotate [cytoplasm] + 0.106023 prot_A0A3B2WD85 [cytoplasm] => L-Glutamate [cytoplasm] + Orotate [extracellular]
   Genes: Slc22a7

2454. Orotic acid transport inout via proton symporter
   H+ [extracellular] + Orotate [extracellular] => H+ [cytoplasm] + Orotate [cytoplasm]

2455. Postulated transport reaction (reversible)
   Orotate [cytoplasm] => Orotate [extracellular]

2456. Postulated transport reaction
   Orotate [extracellular] => Orotate [cytoplasm]

2457. HMR 9617
   Chloride [extracellular] + Sodium [extracellular] + L-Proline [extracellular] + 1.2234 prot_Q6PGE7 [cytoplasm] => Chloride [cytoplasm] + Sodium [cytoplasm] + L-Proline [cytoplasm]
   Genes: Slc6a7

2458. Proline oxidase  L proline  NAD, EC 1.5.1.2, 1.5.99.8
   NAD+ + L-Proline + 0.420589 prot_Q8VCZ9 => 1-Pyrroline-5-Carboxylate + 2 H+ + NADH  (cytoplasm)
   Genes: Prodh2

2459. Transport of Proline via Pat4 (reversible)
   L-Proline [cytoplasm] + 53.0745 prot_Q8CH36 [cytoplasm] => L-Proline [extracellular]
   Genes: Slc36a4

2460. Transport of L-Proline by the apical IMINO amino acid transporters in kidney and intestine
   Chloride [extracellular] + 2 Sodium [extracellular] + L-Proline [extracellular] + 0.540784 prot_Q8VDB9 [cytoplasm] + 0.204864 prot_Q9ESG4 [cytoplasm] => Chloride [cytoplasm] + 2 Sodium [cytoplasm] + L-Proline [cytoplasm]
   Genes: Slc6a20a and Cltrn

2461. L proline reversible transport via proton symport (reversible)
   H+ [cytoplasm] + L-Proline [cytoplasm] + 0.573391 prot_Q8BHK3 [cytoplasm] => H+ [extracellular] + L-Proline [extracellular]
   Genes: Slc36a2

2462. Transport of Proline via Pat4
   L-Proline [extracellular] + 53.0745 prot_Q8CH36 [cytoplasm] => L-Proline [cytoplasm]
   Genes: Slc36a4

2463. L proline reversible transport via proton symport (reversible)
   H+ [cytoplasm] + L-Proline [cytoplasm] + 1.95497 prot_Q8K4D3 [cytoplasm] => H+ [extracellular] + L-Proline [extracellular]
   Genes: Slc36a1

2464. L proline reversible transport via proton symport
   H+ [extracellular] + L-Proline [extracellular] + 0.573391 prot_Q8BHK3 [cytoplasm] => H+ [cytoplasm] + L-Proline [cytoplasm]
   Genes: Slc36a2

2465. PROt4 LPAREN 2 RPAREN r (reversible)
   2 Sodium [cytoplasm] + L-Proline [cytoplasm] + 1.2234 prot_Q6PGE7 [cytoplasm] => 2 Sodium [extracellular] + L-Proline [extracellular]
   Genes: Slc6a7

2466. L proline reversible transport via proton symport
   H+ [extracellular] + L-Proline [extracellular] + 1.95497 prot_Q8K4D3 [cytoplasm] => H+ [cytoplasm] + L-Proline [cytoplasm]
   Genes: Slc36a1

2467. Amino Acid-Polyamine-Organocation (APC) TCDB:2.A.3.8.1
   L-Proline [cytoplasm] + 1.22443 prot_Q3UG45 [cytoplasm] + L-Serine [extracellular] => L-Proline [extracellular] + L-Serine [cytoplasm]
   Genes: Slc7a5

2468. PROt4 LPAREN 2 RPAREN r
   2 Sodium [extracellular] + L-Proline [extracellular] + 1.2234 prot_Q6PGE7 [cytoplasm] => 2 Sodium [cytoplasm] + L-Proline [cytoplasm]
   Genes: Slc6a7

2469. Amino Acid-Polyamine-Organocation (APC) TCDB:2.A.3.8.1
   L-Proline [cytoplasm] + 1.22443 prot_Q3UG45 [cytoplasm] + L-Tryptophan [extracellular] => L-Proline [extracellular] + L-Tryptophan [cytoplasm]
   Genes: Slc7a5

2470. Na+/Proline-L symporter
   Sodium [extracellular] + L-Proline [extracellular] + 0.00128943 prot_Q9CVZ0 [cytoplasm] => Sodium [cytoplasm] + L-Proline [cytoplasm]
   Genes: Slc38a4

2471. Amino Acid-Polyamine-Organocation (APC) TCDB:2.A.3.8.1
   L-Phenylalanine [extracellular] + L-Proline [cytoplasm] + 1.22443 prot_Q3UG45 [cytoplasm] => L-Phenylalanine [cytoplasm] + L-Proline [extracellular]
   Genes: Slc7a5

2472. Amino Acid-Polyamine-Organocation (APC) TCDB:2.A.3.8.15
   Ornithine [extracellular] + L-Phenylalanine [cytoplasm] + 0.142818 prot_F7AUJ6 [cytoplasm] => Ornithine [cytoplasm] + L-Phenylalanine [extracellular]
   Genes: Slc7a9

2473. Y+LAT2 Utilized transport
   Glycine [extracellular] + Sodium [extracellular] + Ornithine [cytoplasm] + 0.478438 prot_A0A1D5RMA4 [cytoplasm] => Glycine [cytoplasm] + Sodium [cytoplasm] + Ornithine [extracellular]
   Genes: Slc7a6

2474. Ornithine transport via diffusion
   Ornithine [extracellular] + 2.09904 prot_Q3UTL4 [cytoplasm] => Ornithine [cytoplasm]
   Genes: Slc7a1

2475. Y+LAT2 Utilized transport
   L-Alanine [extracellular] + Sodium [extracellular] + Ornithine [cytoplasm] + 0.478438 prot_A0A1D5RMA4 [cytoplasm] => L-Alanine [cytoplasm] + Sodium [cytoplasm] + Ornithine [extracellular]
   Genes: Slc7a6

2476. Ornithine transport via diffusion
   Ornithine [extracellular] + 7.86159 prot_P70423 [cytoplasm] => Ornithine [cytoplasm]
   Genes: Slc7a3

2477. Y+LAT2 Utilized transport
   L-Glutamine [extracellular] + Sodium [extracellular] + Ornithine [cytoplasm] + 0.274191 prot_A0A1D5RMA4 [cytoplasm] => L-Glutamine [cytoplasm] + Sodium [cytoplasm] + Ornithine [extracellular]
   Genes: Slc7a6

2478. Amino Acid-Polyamine-Organocation (APC) TCDB:2.A.3.8.15
   Ornithine [extracellular] + 0.635156 prot_F7AUJ6 [cytoplasm] + L-Serine [cytoplasm] => Ornithine [cytoplasm] + L-Serine [extracellular]
   Genes: Slc7a9

2479. Y+LAT2 Utilized transport
   Sodium [extracellular] + Ornithine [cytoplasm] + 0.478438 prot_A0A1D5RMA4 [cytoplasm] + L-Serine [extracellular] => Sodium [cytoplasm] + Ornithine [extracellular] + L-Serine [cytoplasm]
   Genes: Slc7a6

2480. Amino Acid-Polyamine-Organocation (APC) TCDB:2.A.3.8.15
   Ornithine [extracellular] + 0.635156 prot_F7AUJ6 [cytoplasm] + L-Tryptophan [cytoplasm] => Ornithine [cytoplasm] + L-Tryptophan [extracellular]
   Genes: Slc7a9

2481. Y+LAT2 Utilized transport
   L-Methionine [extracellular] + Sodium [extracellular] + Ornithine [cytoplasm] + 0.390777 prot_A0A1D5RMA4 [cytoplasm] => L-Methionine [cytoplasm] + Sodium [cytoplasm] + Ornithine [extracellular]
   Genes: Slc7a6

2482. Amino Acid-Polyamine-Organocation (APC) TCDB:2.A.3.8.15
   Ornithine [extracellular] + 0.635156 prot_F7AUJ6 [cytoplasm] + L-Tyrosine [cytoplasm] => Ornithine [cytoplasm] + L-Tyrosine [extracellular]
   Genes: Slc7a9

2483. Y+LAT2 Utilized transport
   Sodium [extracellular] + Ornithine [cytoplasm] + 0.478438 prot_A0A1D5RMA4 [cytoplasm] + L-Tryptophan [extracellular] => Sodium [cytoplasm] + Ornithine [extracellular] + L-Tryptophan [cytoplasm]
   Genes: Slc7a6

2484. Amino Acid-Polyamine-Organocation (APC) TCDB:2.A.3.8.15
   Ornithine [extracellular] + L-Proline [cytoplasm] + 0.0457531 prot_F7AUJ6 [cytoplasm] => Ornithine [cytoplasm] + L-Proline [extracellular]
   Genes: Slc7a9

2485. Y+LAT2 Utilized transport
   Sodium [extracellular] + Ornithine [cytoplasm] + L-Phenylalanine [extracellular] + 0.205266 prot_A0A1D5RMA4 [cytoplasm] => Sodium [cytoplasm] + Ornithine [extracellular] + L-Phenylalanine [cytoplasm]
   Genes: Slc7a6

2486. Amino Acid-Polyamine-Organocation (APC) TCDB:2.A.3.8.15
   Ornithine [extracellular] + 0.635156 prot_F7AUJ6 [cytoplasm] + L-Valine [cytoplasm] => Ornithine [cytoplasm] + L-Valine [extracellular]
   Genes: Slc7a9

2487. Y+LAT2 Utilized transport
   Sodium [extracellular] + Ornithine [cytoplasm] + 0.249061 prot_A0A1D5RMA4 [cytoplasm] + L-Tyrosine [extracellular] => Sodium [cytoplasm] + Ornithine [extracellular] + L-Tyrosine [cytoplasm]
   Genes: Slc7a6

2488. Amino Acid-Polyamine-Organocation (APC) TCDB:2.A.3.8.15
   Ornithine [extracellular] + 0.635156 prot_F7AUJ6 [cytoplasm] + L-Threonine [cytoplasm] => Ornithine [cytoplasm] + L-Threonine [extracellular]
   Genes: Slc7a9

2489. Y+LAT2 Utilized transport
   L-Cysteine [extracellular] + Sodium [extracellular] + Ornithine [cytoplasm] + 0.478438 prot_A0A1D5RMA4 [cytoplasm] => L-Cysteine [cytoplasm] + Sodium [cytoplasm] + Ornithine [extracellular]
   Genes: Slc7a6

2490. Y+LAT2 Utilized transport
   L-Leucine [extracellular] + Sodium [extracellular] + Ornithine [cytoplasm] + 0.477838 prot_A0A1D5RMA4 [cytoplasm] => L-Leucine [cytoplasm] + Sodium [cytoplasm] + Ornithine [extracellular]
   Genes: Slc7a6

2491. Y+LAT2 Utilized transport
   Sodium [extracellular] + Ornithine [cytoplasm] + L-Proline [extracellular] + 0.286707 prot_A0A1D5RMA4 [cytoplasm] => Sodium [cytoplasm] + Ornithine [extracellular] + L-Proline [cytoplasm]
   Genes: Slc7a6

2492. Amino Acid-Polyamine-Organocation (APC) TCDB:2.A.3.8.1
   L-Proline [cytoplasm] + 1.22443 prot_Q3UG45 [cytoplasm] + L-Tyrosine [extracellular] => L-Proline [extracellular] + L-Tyrosine [cytoplasm]
   Genes: Slc7a5

2493. Na+/Proline-L symporter
   Sodium [extracellular] + L-Proline [extracellular] + 13.9173 prot_Q8K2P7 [cytoplasm] => Sodium [cytoplasm] + L-Proline [cytoplasm]
   Genes: Slc38a1

2494. Amino Acid-Polyamine-Organocation (APC) TCDB:2.A.3.8.1 (reversible)
   L-Proline [cytoplasm] + 1.22443 prot_Q3UG45 [cytoplasm] + L-Valine [extracellular] => L-Proline [extracellular] + L-Valine [cytoplasm]
   Genes: Slc7a5

2495. Na+/Proline-L symporter
   Sodium [extracellular] + L-Proline [extracellular] + 4.67027 prot_Q8CFE6 [cytoplasm] => Sodium [cytoplasm] + L-Proline [cytoplasm]
   Genes: Slc38a2

2496. Amino Acid-Polyamine-Organocation (APC) TCDB:2.A.3.8.1 (reversible)
   L-Proline [cytoplasm] + 1.22443 prot_Q3UG45 [cytoplasm] + L-Threonine [extracellular] => L-Proline [extracellular] + L-Threonine [cytoplasm]
   Genes: Slc7a5

2497. Na+/Proline-L symporter
   Sodium [extracellular] + L-Proline [extracellular] + 0.495767 prot_Q3TRY2 [cytoplasm] + 0.204864 prot_Q9ESG4 [cytoplasm] => Sodium [cytoplasm] + L-Proline [cytoplasm]
   Genes: Slc6a19 and Cltrn

2498. Y+LAT2 Utilized transport
   L-Alanine [extracellular] + Sodium [extracellular] + L-Proline [cytoplasm] + 0.286707 prot_A0A1D5RMA4 [cytoplasm] => L-Alanine [cytoplasm] + Sodium [cytoplasm] + L-Proline [extracellular]
   Genes: Slc7a6

2499. Na+/Proline-L symporter
   Sodium [extracellular] + L-Proline [extracellular] + 0.776617 prot_C7ECU2 [cytoplasm] + 0.521467 prot_Q3TRY2 [cytoplasm] => Sodium [cytoplasm] + L-Proline [cytoplasm]
   Genes: Slc6a19 and Ace2

2500. Y+LAT2 Utilized transport
   Sodium [extracellular] + L-Proline [cytoplasm] + 0.286707 prot_A0A1D5RMA4 [cytoplasm] + L-Serine [extracellular] => Sodium [cytoplasm] + L-Proline [extracellular] + L-Serine [cytoplasm]
   Genes: Slc7a6

2501. Amino Acid-Polyamine-Organocation (APC) TCDB:2.A.3.8.1 (reversible)
   L-Proline [extracellular] + 1.22443 prot_Q3UG45 [cytoplasm] + L-Tryptophan [cytoplasm] => L-Proline [cytoplasm] + L-Tryptophan [extracellular]
   Genes: Slc7a5

2502. Y+LAT2 Utilized transport
   L-Methionine [extracellular] + Sodium [extracellular] + L-Proline [cytoplasm] + 0.286707 prot_A0A1D5RMA4 [cytoplasm] => L-Methionine [cytoplasm] + Sodium [cytoplasm] + L-Proline [extracellular]
   Genes: Slc7a6

2503. Amino Acid-Polyamine-Organocation (APC) TCDB:2.A.3.8.1 (reversible)
   L-Proline [extracellular] + 1.22443 prot_Q3UG45 [cytoplasm] + L-Tyrosine [cytoplasm] => L-Proline [cytoplasm] + L-Tyrosine [extracellular]
   Genes: Slc7a5

2504. Y+LAT2 Utilized transport
   Sodium [extracellular] + L-Proline [cytoplasm] + 0.286707 prot_A0A1D5RMA4 [cytoplasm] + L-Tryptophan [extracellular] => Sodium [cytoplasm] + L-Proline [extracellular] + L-Tryptophan [cytoplasm]
   Genes: Slc7a6

2505. Amino Acid-Polyamine-Organocation (APC) TCDB:2.A.3.8.1
   L-Proline [extracellular] + 1.22443 prot_Q3UG45 [cytoplasm] + L-Valine [cytoplasm] => L-Proline [cytoplasm] + L-Valine [extracellular]
   Genes: Slc7a5

2506. Y+LAT2 Utilized transport
   Sodium [extracellular] + L-Phenylalanine [extracellular] + L-Proline [cytoplasm] + 0.205266 prot_A0A1D5RMA4 [cytoplasm] => Sodium [cytoplasm] + L-Phenylalanine [cytoplasm] + L-Proline [extracellular]
   Genes: Slc7a6

2507. Amino Acid-Polyamine-Organocation (APC) TCDB:2.A.3.8.1
   L-Proline [extracellular] + 1.22443 prot_Q3UG45 [cytoplasm] + L-Threonine [cytoplasm] => L-Proline [cytoplasm] + L-Threonine [extracellular]
   Genes: Slc7a5

2508. Y+LAT2 Utilized transport
   Sodium [extracellular] + L-Proline [cytoplasm] + 0.249061 prot_A0A1D5RMA4 [cytoplasm] + L-Tyrosine [extracellular] => Sodium [cytoplasm] + L-Proline [extracellular] + L-Tyrosine [cytoplasm]
   Genes: Slc7a6

2509. Y+LAT2 Utilized transport
   Sodium [extracellular] + L-Proline [extracellular] + 0.286707 prot_A0A1D5RMA4 [cytoplasm] + L-Serine [cytoplasm] => Sodium [cytoplasm] + L-Proline [cytoplasm] + L-Serine [extracellular]
   Genes: Slc7a6

2510. Y+LAT2 Utilized transport
   L-Leucine [extracellular] + Sodium [extracellular] + L-Proline [cytoplasm] + 0.286707 prot_A0A1D5RMA4 [cytoplasm] => L-Leucine [cytoplasm] + Sodium [cytoplasm] + L-Proline [extracellular]
   Genes: Slc7a6

2511. Y+LAT2 Utilized transport
   Sodium [extracellular] + L-Proline [extracellular] + 0.286707 prot_A0A1D5RMA4 [cytoplasm] + L-Tryptophan [cytoplasm] => Sodium [cytoplasm] + L-Proline [cytoplasm] + L-Tryptophan [extracellular]
   Genes: Slc7a6

2512. Y+LAT2 Utilized transport
   Sodium [extracellular] + L-Proline [cytoplasm] + 0.286707 prot_A0A1D5RMA4 [cytoplasm] + L-Valine [extracellular] => Sodium [cytoplasm] + L-Proline [extracellular] + L-Valine [cytoplasm]
   Genes: Slc7a6

2513. Y+LAT2 Utilized transport
   Sodium [extracellular] + L-Proline [extracellular] + 0.249061 prot_A0A1D5RMA4 [cytoplasm] + L-Tyrosine [cytoplasm] => Sodium [cytoplasm] + L-Proline [cytoplasm] + L-Tyrosine [extracellular]
   Genes: Slc7a6

2514. Y+LAT2 Utilized transport
   Sodium [extracellular] + L-Proline [cytoplasm] + 0.286707 prot_A0A1D5RMA4 [cytoplasm] + L-Threonine [extracellular] => Sodium [cytoplasm] + L-Proline [extracellular] + L-Threonine [cytoplasm]
   Genes: Slc7a6

2515. Y+LAT2 Utilized transport
   Sodium [extracellular] + L-Proline [extracellular] + 0.286707 prot_A0A1D5RMA4 [cytoplasm] + L-Valine [cytoplasm] => Sodium [cytoplasm] + L-Proline [cytoplasm] + L-Valine [extracellular]
   Genes: Slc7a6

2516. L-valine transport in via sodium symport
   Sodium [extracellular] + 8.20304 prot_Q9JMA9 [cytoplasm] + L-Valine [extracellular] => Sodium [cytoplasm] + L-Valine [cytoplasm]
   Genes: Slc6a14

2517. L-valine transport via diffusion (extracellular to cytosol) (reversible)
   14.436 prot_Q8BSM7 [cytoplasm] + L-Valine [cytoplasm] => L-Valine [extracellular]
   Genes: Slc43a1

2518. L-valine transport in via sodium symport
   Sodium [extracellular] + 1.75875 prot_Q3TRY2 [cytoplasm] + 0.72676 prot_Q9ESG4 [cytoplasm] + L-Valine [extracellular] => Sodium [cytoplasm] + L-Valine [cytoplasm]
   Genes: Slc6a19 and Cltrn

2519. L-valine transport via diffusion (extracellular to cytosol) (reversible)
   601.205 prot_Q5ND23 [cytoplasm] + L-Valine [cytoplasm] => L-Valine [extracellular]
   Genes: Slc43a2

2520. L-valine transport in via sodium symport
   Sodium [extracellular] + 2.61929 prot_C7ECU2 [cytoplasm] + 1.75875 prot_Q3TRY2 [cytoplasm] + L-Valine [extracellular] => Sodium [cytoplasm] + L-Valine [cytoplasm]
   Genes: Slc6a19 and Ace2

2521. Amino Acid-Polyamine-Organocation (APC) TCDB:2.A.3.8.1
   21.7498 prot_Q3UG45 [cytoplasm] + L-Serine [extracellular] + L-Valine [cytoplasm] => L-Serine [cytoplasm] + L-Valine [extracellular]
   Genes: Slc7a5

2522. Amino Acid-Polyamine-Organocation (APC) TCDB:2.A.3.8.1 (reversible)
   21.7498 prot_Q3UG45 [cytoplasm] + L-Serine [cytoplasm] + L-Valine [extracellular] => L-Serine [extracellular] + L-Valine [cytoplasm]
   Genes: Slc7a5

2523. L-serine via sodium symport
   Sodium [extracellular] + 6.44298 prot_Q9JMA9 [cytoplasm] + L-Serine [extracellular] => Sodium [cytoplasm] + L-Serine [cytoplasm]
   Genes: Slc6a14

2524. Amino Acid-Polyamine-Organocation (APC) TCDB:2.A.3.8.1 (reversible)
   21.7498 prot_Q3UG45 [cytoplasm] + L-Serine [cytoplasm] + L-Threonine [extracellular] => L-Serine [extracellular] + L-Threonine [cytoplasm]
   Genes: Slc7a5

2525. L-serine via sodium symport
   Sodium [extracellular] + 5.63752 prot_Q8CFE6 [cytoplasm] + L-Serine [extracellular] => Sodium [cytoplasm] + L-Serine [cytoplasm]
   Genes: Slc38a2

2526. Y+LAT2 Utilized transport
   Sodium [extracellular] + 0.555858 prot_A0A1D5RMA4 [cytoplasm] + L-Serine [cytoplasm] + L-Tryptophan [extracellular] => Sodium [cytoplasm] + L-Serine [extracellular] + L-Tryptophan [cytoplasm]
   Genes: Slc7a6

2527. L-serine via sodium symport
   Sodium [extracellular] + 0.0111894 prot_Q9CVZ0 [cytoplasm] + L-Serine [extracellular] => Sodium [cytoplasm] + L-Serine [cytoplasm]
   Genes: Slc38a4

2528. Y+LAT2 Utilized transport
   Sodium [extracellular] + L-Phenylalanine [extracellular] + 0.205266 prot_A0A1D5RMA4 [cytoplasm] + L-Serine [cytoplasm] => Sodium [cytoplasm] + L-Phenylalanine [cytoplasm] + L-Serine [extracellular]
   Genes: Slc7a6

2529. L-serine via sodium symport
   Sodium [extracellular] + 2.45259 prot_Q3TRY2 [cytoplasm] + 1.01347 prot_Q9ESG4 [cytoplasm] + L-Serine [extracellular] => Sodium [cytoplasm] + L-Serine [cytoplasm]
   Genes: Slc6a19 and Cltrn

2530. Y+LAT2 Utilized transport
   Sodium [extracellular] + 0.249061 prot_A0A1D5RMA4 [cytoplasm] + L-Serine [cytoplasm] + L-Tyrosine [extracellular] => Sodium [cytoplasm] + L-Serine [extracellular] + L-Tyrosine [cytoplasm]
   Genes: Slc7a6

2531. L-serine via sodium symport
   Sodium [extracellular] + 3.20397 prot_C7ECU2 [cytoplasm] + 2.15134 prot_Q3TRY2 [cytoplasm] + L-Serine [extracellular] => Sodium [cytoplasm] + L-Serine [cytoplasm]
   Genes: Slc6a19 and Ace2

2532. Y+LAT2 Utilized transport
   Sodium [extracellular] + 0.645374 prot_A0A1D5RMA4 [cytoplasm] + L-Serine [cytoplasm] + L-Valine [extracellular] => Sodium [cytoplasm] + L-Serine [extracellular] + L-Valine [cytoplasm]
   Genes: Slc7a6

2533. Serine transport (Na, H coupled)
   H+ [cytoplasm] + 2 Sodium [extracellular] + 16.1394 prot_Q3U1J0 [cytoplasm] + L-Serine [extracellular] => H+ [extracellular] + 2 Sodium [cytoplasm] + L-Serine [cytoplasm]
   Genes: Slc38a5

2534. Major Facilitator(MFS) TCDB:2.A.1.44.1 (reversible)
   7.66029 prot_Q8BSM7 [cytoplasm] + L-Serine [cytoplasm] => L-Serine [extracellular]
   Genes: Slc43a1

2535. Amino Acid-Polyamine-Organocation (APC) TCDB:2.A.3.8.1
   13.2496 prot_Q3UG45 [cytoplasm] + L-Serine [extracellular] + L-Tyrosine [cytoplasm] => L-Serine [cytoplasm] + L-Tyrosine [extracellular]
   Genes: Slc7a5

2536. Transport of L-Tyrosine into the intestinal cells by ATB0 transporter
   Chloride [extracellular] + 2 Sodium [extracellular] + 2.72033 prot_Q9JMA9 [cytoplasm] + L-Tyrosine [extracellular] => Chloride [cytoplasm] + 2 Sodium [cytoplasm] + L-Tyrosine [cytoplasm]
   Genes: Slc6a14

2537. L-tyrosine transport (reversible)
   2.13251 prot_Q3U9N9 [cytoplasm] + L-Tyrosine [cytoplasm] => L-Tyrosine [extracellular]
   Genes: Slc16a10

2538. Tyrosine Transport by B0At3
   Chloride [extracellular] + Sodium [extracellular] + 0.457557 prot_O88576 [cytoplasm] + 0.165696 prot_Q9ESG4 [cytoplasm] + L-Tyrosine [extracellular] => Chloride [cytoplasm] + Sodium [cytoplasm] + L-Tyrosine [cytoplasm]
   Genes: Slc6a18 and Cltrn

2539. Amino Acid-Polyamine-Organocation (APC) TCDB:2.A.3.8.1
   13.2496 prot_Q3UG45 [cytoplasm] + L-Tryptophan [extracellular] + L-Tyrosine [cytoplasm] => L-Tryptophan [cytoplasm] + L-Tyrosine [extracellular]
   Genes: Slc7a5

2540. Amino Acid-Polyamine-Organocation (APC) TCDB:2.A.3.8.1 (reversible)
   13.2496 prot_Q3UG45 [cytoplasm] + L-Tryptophan [cytoplasm] + L-Tyrosine [extracellular] => L-Tryptophan [extracellular] + L-Tyrosine [cytoplasm]
   Genes: Slc7a5

2541. L-tryptophan transport in via sodium symport
   Sodium [extracellular] + 1.86546 prot_C7ECU2 [cytoplasm] + 1.25258 prot_Q3TRY2 [cytoplasm] + L-Tryptophan [extracellular] => Sodium [cytoplasm] + L-Tryptophan [cytoplasm]
   Genes: Slc6a19 and Ace2

2542. Amino Acid-Polyamine-Organocation (APC) TCDB:2.A.3.8.1 (reversible)
   55.5778 prot_Q3UG45 [cytoplasm] + L-Tryptophan [cytoplasm] + L-Valine [extracellular] => L-Tryptophan [extracellular] + L-Valine [cytoplasm]
   Genes: Slc7a5

2543. L-tryptophan transport
   85.7585 prot_Q8CH36 [cytoplasm] + L-Tryptophan [extracellular] => L-Tryptophan [cytoplasm]
   Genes: Slc36a4

2544. Amino Acid-Polyamine-Organocation (APC) TCDB:2.A.3.8.1 (reversible)
   55.5778 prot_Q3UG45 [cytoplasm] + L-Threonine [extracellular] + L-Tryptophan [cytoplasm] => L-Threonine [cytoplasm] + L-Tryptophan [extracellular]
   Genes: Slc7a5

2545. Amino Acid-Polyamine-Organocation (APC) TCDB:2.A.3.8.1
   55.5778 prot_Q3UG45 [cytoplasm] + L-Threonine [cytoplasm] + L-Tryptophan [extracellular] => L-Threonine [extracellular] + L-Tryptophan [cytoplasm]
   Genes: Slc7a5

2546. L-threonine  via sodium symport
   Sodium [extracellular] + 7.77169 prot_Q9JMA9 [cytoplasm] + L-Threonine [extracellular] => Sodium [cytoplasm] + L-Threonine [cytoplasm]
   Genes: Slc6a14

2547. Amino Acid-Polyamine-Organocation (APC) TCDB:2.A.3.8.1
   13.2496 prot_Q3UG45 [cytoplasm] + L-Threonine [cytoplasm] + L-Tyrosine [extracellular] => L-Threonine [extracellular] + L-Tyrosine [cytoplasm]
   Genes: Slc7a5

2548. L-threonine  via sodium symport
   Sodium [extracellular] + 32.4637 prot_Q8K2P7 [cytoplasm] + L-Threonine [extracellular] => Sodium [cytoplasm] + L-Threonine [cytoplasm]
   Genes: Slc38a1

2549. Amino Acid-Polyamine-Organocation (APC) TCDB:2.A.3.8.1
   112.39 prot_Q3UG45 [cytoplasm] + L-Threonine [cytoplasm] + L-Valine [extracellular] => L-Threonine [extracellular] + L-Valine [cytoplasm]
   Genes: Slc7a5

2550. L-threonine  via sodium symport
   Sodium [extracellular] + 9.90078 prot_Q8CFE6 [cytoplasm] + L-Threonine [extracellular] => Sodium [cytoplasm] + L-Threonine [cytoplasm]
   Genes: Slc38a2

2551. Y+LAT2 Utilized transport
   Glycine [extracellular] + Sodium [extracellular] + 0.688825 prot_A0A1D5RMA4 [cytoplasm] + L-Threonine [cytoplasm] => Glycine [cytoplasm] + Sodium [cytoplasm] + L-Threonine [extracellular]
   Genes: Slc7a6

2552. L-threonine  via sodium symport
   Sodium [extracellular] + 1.45054 prot_Q3TRY2 [cytoplasm] + 0.5994 prot_Q9ESG4 [cytoplasm] + L-Threonine [extracellular] => Sodium [cytoplasm] + L-Threonine [cytoplasm]
   Genes: Slc6a19 and Cltrn

2553. Y+LAT2 Utilized transport
   L-Methionine [extracellular] + Sodium [extracellular] + 0.390777 prot_A0A1D5RMA4 [cytoplasm] + L-Threonine [cytoplasm] => L-Methionine [cytoplasm] + Sodium [cytoplasm] + L-Threonine [extracellular]
   Genes: Slc7a6

2554. L-threonine  via sodium symport
   Sodium [extracellular] + 2.16028 prot_C7ECU2 [cytoplasm] + 1.45054 prot_Q3TRY2 [cytoplasm] + L-Threonine [extracellular] => Sodium [cytoplasm] + L-Threonine [cytoplasm]
   Genes: Slc6a19 and Ace2

2555. Y+LAT2 Utilized transport
   Sodium [extracellular] + 0.555858 prot_A0A1D5RMA4 [cytoplasm] + L-Threonine [cytoplasm] + L-Tryptophan [extracellular] => Sodium [cytoplasm] + L-Threonine [extracellular] + L-Tryptophan [cytoplasm]
   Genes: Slc7a6

2556. Amino Acid-Polyamine-Organocation (APC) TCDB:2.A.3.8.1 (reversible)
   13.2496 prot_Q3UG45 [cytoplasm] + L-Threonine [extracellular] + L-Tyrosine [cytoplasm] => L-Threonine [cytoplasm] + L-Tyrosine [extracellular]
   Genes: Slc7a5

2557. Y+LAT2 Utilized transport
   Sodium [extracellular] + L-Phenylalanine [extracellular] + 0.205266 prot_A0A1D5RMA4 [cytoplasm] + L-Threonine [cytoplasm] => Sodium [cytoplasm] + L-Phenylalanine [cytoplasm] + L-Threonine [extracellular]
   Genes: Slc7a6

2558. Amino Acid-Polyamine-Organocation (APC) TCDB:2.A.3.8.1 (reversible)
   112.39 prot_Q3UG45 [cytoplasm] + L-Threonine [extracellular] + L-Valine [cytoplasm] => L-Threonine [cytoplasm] + L-Valine [extracellular]
   Genes: Slc7a5

2559. Y+LAT2 Utilized transport
   Sodium [extracellular] + 0.249061 prot_A0A1D5RMA4 [cytoplasm] + L-Threonine [cytoplasm] + L-Tyrosine [extracellular] => Sodium [cytoplasm] + L-Threonine [extracellular] + L-Tyrosine [cytoplasm]
   Genes: Slc7a6

2560. Y+LAT2 Utilized transport
   Sodium [extracellular] + 0.555858 prot_A0A1D5RMA4 [cytoplasm] + L-Threonine [extracellular] + L-Tryptophan [cytoplasm] => Sodium [cytoplasm] + L-Threonine [cytoplasm] + L-Tryptophan [extracellular]
   Genes: Slc7a6

2561. Y+LAT2 Utilized transport
   L-Leucine [extracellular] + Sodium [extracellular] + 0.477838 prot_A0A1D5RMA4 [cytoplasm] + L-Threonine [cytoplasm] => L-Leucine [cytoplasm] + Sodium [cytoplasm] + L-Threonine [extracellular]
   Genes: Slc7a6

2562. Y+LAT2 Utilized transport
   Sodium [extracellular] + 0.249061 prot_A0A1D5RMA4 [cytoplasm] + L-Threonine [extracellular] + L-Tyrosine [cytoplasm] => Sodium [cytoplasm] + L-Threonine [cytoplasm] + L-Tyrosine [extracellular]
   Genes: Slc7a6

2563. Y+LAT2 Utilized transport
   Sodium [extracellular] + L-Proline [extracellular] + 0.286707 prot_A0A1D5RMA4 [cytoplasm] + L-Threonine [cytoplasm] => Sodium [cytoplasm] + L-Proline [cytoplasm] + L-Threonine [extracellular]
   Genes: Slc7a6

2564. Y+LAT2 Utilized transport
   Sodium [extracellular] + 0.676414 prot_A0A1D5RMA4 [cytoplasm] + L-Threonine [extracellular] + L-Valine [cytoplasm] => Sodium [cytoplasm] + L-Threonine [cytoplasm] + L-Valine [extracellular]
   Genes: Slc7a6

2565. Y+LAT2 Utilized transport
   Sodium [extracellular] + 0.676414 prot_A0A1D5RMA4 [cytoplasm] + L-Threonine [cytoplasm] + L-Valine [extracellular] => Sodium [cytoplasm] + L-Threonine [extracellular] + L-Valine [cytoplasm]
   Genes: Slc7a6

2566. Y+LAT2 Utilized transport
   L-Arginine [cytoplasm] + Sodium [extracellular] + 0.24205 prot_A0A1D5RMA4 [cytoplasm] + L-Threonine [extracellular] => L-Arginine [extracellular] + Sodium [cytoplasm] + L-Threonine [cytoplasm]
   Genes: Slc7a6

2567. Major Facilitator(MFS) TCDB:2.A.1.44.1 (reversible)
   18.9184 prot_Q8BSM7 [cytoplasm] + L-Threonine [cytoplasm] => L-Threonine [extracellular]
   Genes: Slc43a1

2568. Y+LAT2 Utilized transport
   Sodium [extracellular] + Ornithine [cytoplasm] + 0.478438 prot_A0A1D5RMA4 [cytoplasm] + L-Threonine [extracellular] => Sodium [cytoplasm] + Ornithine [extracellular] + L-Threonine [cytoplasm]
   Genes: Slc7a6

2569. Major Facilitator(MFS) TCDB:2.A.1.44.1
   18.9184 prot_Q8BSM7 [cytoplasm] + L-Threonine [extracellular] => L-Threonine [cytoplasm]
   Genes: Slc43a1

2570. Amino Acid-Polyamine-Organocation (APC) TCDB:2.A.3.8.1
   55.5778 prot_Q3UG45 [cytoplasm] + L-Tryptophan [extracellular] + L-Valine [cytoplasm] => L-Tryptophan [cytoplasm] + L-Valine [extracellular]
   Genes: Slc7a5

2571. Y+LAT2 Utilized transport
   L-Alanine [extracellular] + Sodium [extracellular] + 0.555858 prot_A0A1D5RMA4 [cytoplasm] + L-Tryptophan [cytoplasm] => L-Alanine [cytoplasm] + Sodium [cytoplasm] + L-Tryptophan [extracellular]
   Genes: Slc7a6

2572. L-tryptophan transport
   5.02261 prot_Q3U9N9 [cytoplasm] + L-Tryptophan [extracellular] => L-Tryptophan [cytoplasm]
   Genes: Slc16a10

2573. Y+LAT2 Utilized transport
   Sodium [extracellular] + 0.555858 prot_A0A1D5RMA4 [cytoplasm] + L-Serine [extracellular] + L-Tryptophan [cytoplasm] => Sodium [cytoplasm] + L-Serine [cytoplasm] + L-Tryptophan [extracellular]
   Genes: Slc7a6

2574. Y+LAT2 Utilized transport
   Sodium [extracellular] + 0.249061 prot_A0A1D5RMA4 [cytoplasm] + L-Tryptophan [extracellular] + L-Tyrosine [cytoplasm] => Sodium [cytoplasm] + L-Tryptophan [cytoplasm] + L-Tyrosine [extracellular]
   Genes: Slc7a6

2575. Y+LAT2 Utilized transport
   Sodium [extracellular] + L-Phenylalanine [extracellular] + 0.205266 prot_A0A1D5RMA4 [cytoplasm] + L-Tryptophan [cytoplasm] => Sodium [cytoplasm] + L-Phenylalanine [cytoplasm] + L-Tryptophan [extracellular]
   Genes: Slc7a6

2576. Y+LAT2 Utilized transport
   Sodium [extracellular] + 0.555858 prot_A0A1D5RMA4 [cytoplasm] + L-Tryptophan [extracellular] + L-Valine [cytoplasm] => Sodium [cytoplasm] + L-Tryptophan [cytoplasm] + L-Valine [extracellular]
   Genes: Slc7a6

2577. Y+LAT2 Utilized transport
   Sodium [extracellular] + 0.249061 prot_A0A1D5RMA4 [cytoplasm] + L-Tryptophan [cytoplasm] + L-Tyrosine [extracellular] => Sodium [cytoplasm] + L-Tryptophan [extracellular] + L-Tyrosine [cytoplasm]
   Genes: Slc7a6

2578. Amino Acid-Polyamine-Organocation (APC) TCDB:2.A.3.8.1 (reversible)
   13.2496 prot_Q3UG45 [cytoplasm] + L-Tyrosine [cytoplasm] + L-Valine [extracellular] => L-Tyrosine [extracellular] + L-Valine [cytoplasm]
   Genes: Slc7a5

2579. L-tyrosine transport
   2.13251 prot_Q3U9N9 [cytoplasm] + L-Tyrosine [extracellular] => L-Tyrosine [cytoplasm]
   Genes: Slc16a10

2580. Y+LAT2 Utilized transport
   L-Alanine [extracellular] + Sodium [extracellular] + 0.249061 prot_A0A1D5RMA4 [cytoplasm] + L-Tyrosine [cytoplasm] => L-Alanine [cytoplasm] + Sodium [cytoplasm] + L-Tyrosine [extracellular]
   Genes: Slc7a6

2581. L-tyrosine transport in via sodium symport
   Sodium [extracellular] + 2.72033 prot_Q9JMA9 [cytoplasm] + L-Tyrosine [extracellular] => Sodium [cytoplasm] + L-Tyrosine [cytoplasm]
   Genes: Slc6a14

2582. Y+LAT2 Utilized transport
   Sodium [extracellular] + 0.249061 prot_A0A1D5RMA4 [cytoplasm] + L-Serine [extracellular] + L-Tyrosine [cytoplasm] => Sodium [cytoplasm] + L-Serine [cytoplasm] + L-Tyrosine [extracellular]
   Genes: Slc7a6

2583. L-tyrosine transport in via sodium symport
   Sodium [extracellular] + 0.916161 prot_Q3TRY2 [cytoplasm] + 0.378581 prot_Q9ESG4 [cytoplasm] + L-Tyrosine [extracellular] => Sodium [cytoplasm] + L-Tyrosine [cytoplasm]
   Genes: Slc6a19 and Cltrn

2584. Y+LAT2 Utilized transport
   L-Methionine [extracellular] + Sodium [extracellular] + 0.249061 prot_A0A1D5RMA4 [cytoplasm] + L-Tyrosine [cytoplasm] => L-Methionine [cytoplasm] + Sodium [cytoplasm] + L-Tyrosine [extracellular]
   Genes: Slc7a6

2585. L-tyrosine transport in via sodium symport
   Sodium [extracellular] + 1.36443 prot_C7ECU2 [cytoplasm] + 0.916161 prot_Q3TRY2 [cytoplasm] + L-Tyrosine [extracellular] => Sodium [cytoplasm] + L-Tyrosine [cytoplasm]
   Genes: Slc6a19 and Ace2

2586. Y+LAT2 Utilized transport
   Sodium [extracellular] + L-Phenylalanine [extracellular] + 0.205266 prot_A0A1D5RMA4 [cytoplasm] + L-Tyrosine [cytoplasm] => Sodium [cytoplasm] + L-Phenylalanine [cytoplasm] + L-Tyrosine [extracellular]
   Genes: Slc7a6

2587. Amino Acid-Polyamine-Organocation (APC) TCDB:2.A.3.8.1
   13.2496 prot_Q3UG45 [cytoplasm] + L-Tyrosine [extracellular] + L-Valine [cytoplasm] => L-Tyrosine [cytoplasm] + L-Valine [extracellular]
   Genes: Slc7a5

2588. Y+LAT2 Utilized transport
   L-Leucine [extracellular] + Sodium [extracellular] + 0.249061 prot_A0A1D5RMA4 [cytoplasm] + L-Tyrosine [cytoplasm] => L-Leucine [cytoplasm] + Sodium [cytoplasm] + L-Tyrosine [extracellular]
   Genes: Slc7a6

2589. Y+LAT2 Utilized transport
   Sodium [extracellular] + 0.249061 prot_A0A1D5RMA4 [cytoplasm] + L-Tyrosine [extracellular] + L-Valine [cytoplasm] => Sodium [cytoplasm] + L-Tyrosine [cytoplasm] + L-Valine [extracellular]
   Genes: Slc7a6

2590. Y+LAT2 Utilized transport
   Sodium [extracellular] + 0.249061 prot_A0A1D5RMA4 [cytoplasm] + L-Tyrosine [cytoplasm] + L-Valine [extracellular] => Sodium [cytoplasm] + L-Tyrosine [extracellular] + L-Valine [cytoplasm]
   Genes: Slc7a6

2591. Y+LAT2 Utilized transport
   L-Alanine [extracellular] + Sodium [extracellular] + 0.567977 prot_A0A1D5RMA4 [cytoplasm] + L-Valine [cytoplasm] => L-Alanine [cytoplasm] + Sodium [cytoplasm] + L-Valine [extracellular]
   Genes: Slc7a6

2592. L-valine transport via diffusion (extracellular to cytosol)
   14.436 prot_Q8BSM7 [cytoplasm] + L-Valine [extracellular] => L-Valine [cytoplasm]
   Genes: Slc43a1

2593. Y+LAT2 Utilized transport
   Sodium [extracellular] + 0.645374 prot_A0A1D5RMA4 [cytoplasm] + L-Serine [extracellular] + L-Valine [cytoplasm] => Sodium [cytoplasm] + L-Serine [cytoplasm] + L-Valine [extracellular]
   Genes: Slc7a6

2594. L-valine transport via diffusion (extracellular to cytosol)
   601.205 prot_Q5ND23 [cytoplasm] + L-Valine [extracellular] => L-Valine [cytoplasm]
   Genes: Slc43a2

2595. Y+LAT2 Utilized transport
   L-Methionine [extracellular] + Sodium [extracellular] + 0.390777 prot_A0A1D5RMA4 [cytoplasm] + L-Valine [cytoplasm] => L-Methionine [cytoplasm] + Sodium [cytoplasm] + L-Valine [extracellular]
   Genes: Slc7a6

2596. Y+LAT2 Utilized transport
   Sodium [extracellular] + 0.555858 prot_A0A1D5RMA4 [cytoplasm] + L-Tryptophan [cytoplasm] + L-Valine [extracellular] => Sodium [cytoplasm] + L-Tryptophan [extracellular] + L-Valine [cytoplasm]
   Genes: Slc7a6

2597. Y+LAT2 Utilized transport
   Sodium [extracellular] + L-Phenylalanine [extracellular] + 0.205266 prot_A0A1D5RMA4 [cytoplasm] + L-Valine [cytoplasm] => Sodium [cytoplasm] + L-Phenylalanine [cytoplasm] + L-Valine [extracellular]
   Genes: Slc7a6

Subsystem: Transport, extracellular